Pyruvate metabolism in Gardnerella vaginalis
Subsystem of 2702.169 (emmamglass/Gardnerella_Pangenome), a genome-scale metabolic model of Gardnerella vaginalis. It holds 4 reactions and 4 genes.
The model file names no subsystems; reactions are grouped by the subsystem or pathway that their identifiers have in BiGG, VMH, KEGG or MetaCyc, so a group may be only a fragment of its pathway.
Identifiers like gvg:HMPREF0421_20976 are KEGG genes, often of other species, which seem to stand in for this genome's matching genes.

reaction | equation | compartment | EC | gene rule | PMID
rxn01667_c: NTP:pyruvate O2-phosphotransferase | NTP + Pyruvate <=> NDP + Phosphoenolpyruvate + H+ | cytosol | 2.7.1.40 | gvg:HMPREF0421_20976 | -
rxn32421_c: Phosphoenolpyruvate Carboxylase | H2O + CO2 + Phosphoenolpyruvate <=> Phosphate + Oxaloacetate + H+ | cytosol | 4.1.1.31 | gvh:HMPREF9231_0029 | -
rxn33079_c: Glyoxalase Ii | (R)-S-Lactoylglutathione + H2O <=> D-Lactate + GSH + H+ | cytosol | 3.1.2.6 | hde:HDEF_2129 | -
rxn34258_c: Pyruvate Formate Lyase | CoA + Pyruvate <=> Acetyl-CoA + Formate | cytosol | 2.3.1.54 | gvg:HMPREF0421_20633 | -

Genes: gvg:HMPREF0421_20976, gvh:HMPREF9231_0029, hde:HDEF_2129, gvg:HMPREF0421_20633